One subsystem of Clostridium_sp_M62 (aitorres2/Analysis-of-Metabolic-Interactions-in-a-Synthetic-Consortium-Including-Butyrogenic-Gut-Microbes), a genome-scale metabolic model of an organism or community that the file does not name: 18 reactions and 8 genes.

1. 2-phospho-D-glycerate hydro-lyase (phosphoenolpyruvate-forming), EC 4.2.1.11
   2-Phospho-D-glycerate <=> H2O + Phosphoenolpyruvate  (cytosol)
   Genes: contig_7_3044_1785
   KEGG R00658; MetaNetX MNXR97932

2. D-Fructose-1,6-bisphosphate 1-phosphohydrolase, EC 3.1.3.11
   H2O + D-fructose-1,6-bisphosphate => Phosphate + D-fructose-6-phosphate  (cytosol)
   Genes: contig_29_99792_97876
   KEGG R00762; MetaNetX MNXR106670

3. D-glucose-6-phosphate aldose-ketose-isomerase, EC 5.3.1.9
   D-glucose-6-phosphate <=> D-fructose-6-phosphate  (cytosol)
   Genes: contig_16_209259_207955
   KEGG R00771; MetaNetX MNXR106678

4. beta-D-Glucose 6-phosphate ketol-isomerase, EC 5.3.1.9
   beta-D-Glucose 6-phosphate <=> D-fructose-6-phosphate  (cytosol)
   Genes: contig_16_209259_207955

5. D-fructose-1,6-bisphosphate D-glyceraldehyde-3-phosphate-lyase (glycerone-phosphate-forming), EC 4.1.2.13, 4.1.2.7
   D-fructose-1,6-bisphosphate <=> Glycerone-phosphate + Glyceraldehyde3-phosphate  (cytosol)
   Genes: contig_36_116684_115827
   KEGG R01068; MetaNetX MNXR99459

6. D-glyceraldehyde-3-phosphate aldose-ketose-isomerase, EC 5.3.1.1
   Glyceraldehyde3-phosphate <=> Glycerone-phosphate  (cytosol)
   Genes: contig_13_22488_21751
   KEGG R01015; MetaNetX MNXR104918

7. Sedoheptulose 1,7-bisphosphate D-glyceraldehyde-3-phosphate-lyase, EC 4.1.2.13, 4.1.2.7
   Sedoheptulose 1,7-bisphosphate <=> Glycerone-phosphate + D-Erythrose4-phosphate  (cytosol)
   Genes: contig_36_116684_115827
   KEGG R01829; MetaNetX MNXR99461

8. D-Fructose 1-phosphate D-glyceraldehyde-3-phosphate-lyase, EC 4.1.2.13, 4.1.2.7
   D-fructose-1-phosphate <=> Glycerone-phosphate + D-Glyceraldehyde  (cytosol)
   Genes: contig_36_116684_115827
   KEGG R02568; MetaNetX MNXR99460

9. beta-D-fructose-1,6-bisphosphate D-glyceraldehyde-3-phosphate-lyase (glycerone-phosphate-forming), EC 4.1.2.13, 4.1.2.7
   1,6-di-O-phosphonato-beta-D-fructofuranose <=> Glycerone-phosphate + Glyceraldehyde3-phosphate  (cytosol)
   Genes: contig_36_116684_115827

10. D-Glyceraldehyde-3-phosphate:NAD+ oxidoreductase(phosphorylating), EC 1.2.1.12
   Phosphate + NAD + Glyceraldehyde3-phosphate <=> H+ + NADH + 1,3-Bisphospho-D-glycerate  (cytosol)
   Genes: contig_13_24986_23979
   KEGG R01061; MetaNetX MNXR100040

11. ATP:3-phospho-D-glycerate 1-phosphotransferase, EC 2.7.2.3
   ATP + 3-Phosphoglycerate <=> ADP + 1,3-Bisphospho-D-glycerate  (cytosol)
   Genes: contig_13_23804_22605
   KEGG R01512; MetaNetX MNXR102538

12. 2,3-bisphospho-D-glycerate 2-phosphohydrolase, EC 5.4.2.11, 3.1.3.13
   H2O + DPG => Phosphate + 2 H+ + 3-Phosphoglycerate  (cytosol)

13. 2-Phospho-D-glycerate 2,3-phosphomutase, EC 5.4.2.12
   2-Phospho-D-glycerate <=> 3-Phosphoglycerate  (cytosol)
   Genes: contig_13_17809_16277
   KEGG R01518; MetaNetX MNXR102547

14. alpha-D-Glucose 6-phosphate ketol-isomerase, EC 5.3.1.9
   D-glucose-6-phosphate <=> beta-D-Glucose 6-phosphate  (cytosol)
   Genes: contig_16_209259_207955

15. 3-Phospho-D-erythronate hydro-lyase, EC 4.2.1.11
   3-Phospho-D-erythronate <=> H2O + Phosphoenol-4-deoxy-3-tetrulosonate  (cytosol)
   Genes: contig_7_3044_1785
   KEGG R04206; MetaNetX MNXR108733

16. alpha-D-Glucose 6-phosphate ketol-isomerase, EC 5.3.1.9
   6-O-phosphonato-alpha-D-glucopyranose <=> 6-O-phosphonato-beta-D-fructofuranose  (cytosol)
   Genes: contig_16_209259_207955

17. beta-D-Fructose 1,6-bisphosphate 1-phosphohydrolase, EC 3.1.3.11
   H2O + 1,6-di-O-phosphonato-beta-D-fructofuranose => Phosphate + 6-O-phosphonato-beta-D-fructofuranose  (cytosol)
   Genes: contig_29_99792_97876

18. Fructose-bisphosphatase, EC 3.1.3.11
   H2O + 1,6-di-O-phosphonato-beta-D-fructofuranose => Phosphate + D-fructose-6-phosphate  (cytosol)
   Genes: contig_29_99792_97876

Genes: contig_7_3044_1785, contig_29_99792_97876, contig_16_209259_207955, contig_13_22488_21751, contig_13_24986_23979, contig_36_116684_115827, contig_13_23804_22605, contig_13_17809_16277

Subsystem: gluconeogenesis III